A KEGG organism pathway
Organism: Pseudoalteromonas sp. Bsw20308 (Prokaryotes > Bacteria > other Gammaproteobacteria > Pseudoalteromonas)
Genes are placed on KEGG's reference pathway by orthology. The organism may not use every step.

Reactions
Daidzin => Daidzein. Daidzin + H2O <=> Daidzein + beta-D-Glucose (R13051, EC 3.2.1.21). Catalysed by beta-glucosidase: D172_009810, D172_010235, D172_010385; beta-glucosidase: D172_010245, D172_010390.
Genistin => Genistein. Genistin + H2O <=> Genistein + beta-D-Glucose (R13052, EC 3.2.1.21). Catalysed by beta-glucosidase: D172_009810, D172_010235, D172_010385; beta-glucosidase: D172_010245, D172_010390.
Isoquercitrin => Quercetin. Isoquercitrin + H2O <=> Quercetin + beta-D-Glucose (R13065, EC 3.2.1.21). Catalysed by beta-glucosidase: D172_009810, D172_010235, D172_010385; beta-glucosidase: D172_010245, D172_010390.
Naringenin 7-O-beta-D-glucoside => Naringenin. Naringenin 7-O-beta-D-glucoside + H2O <=> Naringenin + beta-D-Glucose (R13081, EC 3.2.1.21). Catalysed by beta-glucosidase: D172_009810, D172_010235, D172_010385; beta-glucosidase: D172_010245, D172_010390.

Name of this pathway: Degradation of flavonoids - Pseudoalteromonas sp. Bsw20308
KEGG pathway pbw00946
Class: Metabolism > Biosynthesis of other secondary metabolites
